AGORA2 Thermus scotoductus DSM 8553: Drug metabolism
Organism: Thermus scotoductus DSM 8553
3 reactions and 1 gene.

1. Glycerone Phosphate Phosphohydrolase (Fostamatinib), periplasmatic
   O2 [periplasm] + R788 (Fostamatinib) [periplasm] => CO2 [periplasm] + H+ [cytosol] + phosphate [cytosol] + R406 [periplasm]

2. Cytidine Deaminase (Gemcitabine)
   Gemcitabine + H2O + H+ => 2,2-Difluorodeoxyuridine + Ammonium  (cytosol)
   Genes: 1123391.3.1992.peg

3. NAD(P) transhydrogenase, periplasmatic, EC 1.6.1.1
   2 H+ [periplasm] + NADH [cytosol] + NADP+ [cytosol] => 2 H+ [cytosol] + NAD+ [cytosol] + NADPH [cytosol]